One subsystem of model_modified (SysBioChalmers/EnzymeConstrained_humanModels), a genome-scale metabolic model of Homo sapiens: 7 reactions and 15 genes.

1. HMR_5261
   antichymotrypsin + 211 ATP + 211 H2O -> 211 ADP + 34 alanine + 16 arginine + 19 asparagine + 25 aspartate + 3 cysteine + 29 glutamate + 17 glutamine + 16 glycine + 9 histidine + 20 isoleucine + 59 leucine + 26 lysine + 14 methionine + 25 phenylalanine + 211 Pi + 16 proline + 30 serine + 29 threonine + 3 tryptophan + 9 tyrosine + 24 valine  (lysosome)
   Genes: CTSA or LGMN or CTSZ or CTSH or CTSC or CTSD or CTSL or CTSV or CTSS or CTSB or TPP1 or CTSF or CTSO

2. HMR_5263
   antitrypsin + 209 ATP + 209 H2O -> 209 ADP + 26 alanine + 7 arginine + 19 asparagine + 24 aspartate + 3 cysteine + 32 glutamate + 18 glutamine + 24 glycine + 13 histidine + 20 isoleucine + 51 leucine + 34 lysine + 10 methionine + 27 phenylalanine + 209 Pi + 19 proline + 25 serine + 30 threonine + 3 tryptophan + 6 tyrosine + 27 valine  (lysosome)
   Genes: CTSA or LGMN or CTSZ or CTSH or CTSC or CTSD or CTSL or CTSV or CTSS or CTSB or TPP1 or CTSF or CTSO

3. HMR_5267
   43 ATP + 43 H2O + mitoApo-[ACP] -> 43 ADP + 3 alanine + arginine + asparagine + 13 aspartate + cysteine + 9 glutamate + 3 glutamine + 3 glycine + histidine + 8 isoleucine + 10 leucine + 7 lysine + 5 methionine + 3 phenylalanine + 43 Pi + 5 proline + 3 serine + threonine + 4 tyrosine + 6 valine  (mitochondria)

4. HMR_5274
   203 ATP + 203 H2O + haptoglobin -> 203 ADP + 30 alanine + 9 arginine + 21 asparagine + 25 aspartate + 12 cysteine + 25 glutamate + 17 glutamine + 31 glycine + 13 histidine + 18 isoleucine + 31 leucine + 35 lysine + 5 methionine + 8 phenylalanine + 203 Pi + 21 proline + 18 serine + 22 threonine + 8 tryptophan + 21 tyrosine + 36 valine  (lysosome)
   Genes: CTSA or LGMN or CTSZ or CTSH or CTSC or CTSD or CTSL or CTSV or CTSS or CTSB or TPP1 or CTSF or CTSO

5. HMR_5282
   apoE + 158 ATP + 158 H2O -> 158 ADP + 39 alanine + 34 arginine + asparagine + 11 aspartate + 2 cysteine + 40 glutamate + 32 glutamine + 18 glycine + 2 histidine + 2 isoleucine + 41 leucine + 13 lysine + 8 methionine + 4 phenylalanine + 158 Pi + 8 proline + 14 serine + 12 threonine + 8 tryptophan + 4 tyrosine + 24 valine  (lysosome)
   Genes: CTSA or LGMN or CTSZ or CTSH or CTSC or CTSD or CTSL or CTSV or CTSS or CTSB or TPP1 or CTSF or CTSO

6. HMR_5284
   apoA1 + 133 ATP + 133 H2O -> 133 ADP + 23 alanine + 17 arginine + 5 asparagine + 16 aspartate + 30 glutamate + 19 glutamine + 11 glycine + 6 histidine + 41 leucine + 22 lysine + 4 methionine + 8 phenylalanine + 133 Pi + 10 proline + 16 serine + 12 threonine + 5 tryptophan + 7 tyrosine + 15 valine  (lysosome)
   Genes: CTSA or LGMN or CTSZ or CTSH or CTSC or CTSD or CTSL or CTSV or CTSS or CTSB or TPP1 or CTSF or CTSO

7. HMR_5288, EC 4.2.1.134
   175 ATP + glycogenin + 175 H2O -> 175 ADP + 22 alanine + 12 arginine + 12 asparagine + 26 aspartate + 6 cysteine + 15 glutamate + 14 glutamine + 18 glycine + 9 histidine + 12 isoleucine + 39 leucine + 18 lysine + 8 methionine + 20 phenylalanine + 175 Pi + 15 proline + 31 serine + 25 threonine + 7 tryptophan + 13 tyrosine + 28 valine  (cytosol)
   Genes: HACD1 or HACD2
   Evidence: PMID 10395894, 10721716, 15489334, 8602861, 8661012

Subsystem: Protein degradation